Organism: Mus musculus
Category: Metabolic
Propagated by homology from PW034361

Reactions and transport:
1. NADH + Dihydroxyacetone phosphate + Hydrogen Ion => NAD + Glycerol 3-phosphate; catalysed by Glycerol-3-phosphate dehydrogenase [NAD(+)], cytoplasmic (Gpd1)
2. Nonadecanoyl-CoA + Glycerol 3-phosphate => Coenzyme A + LPA(19:0/0:0); catalysed by Glycerol-3-phosphate acyltransferase 1, mitochondrial (Gpam)
3. Transport: LPA(19:0/0:0) [Mitochondrial Outer Membrane] => LPA(19:0/0:0) [Endoplasmic Reticulum Membrane]
4. Anteisoheneicosanoyl-CoA + LPA(19:0/0:0) => Coenzyme A + PA(19:0/a-21:0); catalysed by 1-acyl-sn-glycerol-3-phosphate acyltransferase beta (Agpat2)
5. Water + PA(19:0/a-21:0) => DG(19:0/a-21:0/0:0) + Phosphate; catalysed by Phosphatidate phosphatase LPIN1 (Lpin1)
6. Anteisotridecanoyl-CoA + DG(19:0/a-21:0/0:0) => Coenzyme A + TG(19:0/a-21:0/a-13:0); catalysed by Diacylglycerol O-acyltransferase 1 (Dgat1)

Linked pathways:
Glycolysis via Dihydroxyacetone phosphate

Proteins:
Diacylglycerol O-acyltransferase 1 (Dgat1, Q9Z2A7); Glycerol-3-phosphate acyltransferase 1, mitochondrial (Gpam, Q61586); Phosphatidate phosphatase LPIN1 (Lpin1, Q91ZP3); 1-acyl-sn-glycerol-3-phosphate acyltransferase beta (Agpat2, Q8K3K7); Glycerol-3-phosphate dehydrogenase [NAD(+)], cytoplasmic (Gpd1, P13707)

Metabolites:
Anteisoheneicosanoyl-CoA; Anteisotridecanoyl-CoA; Coenzyme A; DG(19:0/a-21:0/0:0); Dihydroxyacetone phosphate; Glycerol 3-phosphate; Hydrogen Ion; LPA(19:0/0:0); NAD; NADH; Nonadecanoyl-CoA; PA(19:0/a-21:0); Phosphate; TG(19:0/a-21:0/a-13:0); Water

Summary:
A triglyceride (TG, triacylglycerol, TAG, or triacylglyceride) is an ester derived from glycerol and three fatty acids. Triglycerides are the main constituents of body fat in humans and other animals, as well as vegetable fat. They are also present in the blood to enable the bidirectional transference of adipose fat and blood glucose from the liver, and are a major component of human skin oils (Wikipedia). De novo biosynthesis of triglycerides is also known as the phosphatidic acid pathway, and it is mainly associated with the liver and adipose tissue. All membrane-localized enzymes are coloured dark green in the image. First, dihydroxyacetone phosphate (or glycerone phosphate) from glycolysis is used by the cytosolic enzyme glycerol-3-phosphate dehydrogenase [NAD(+)] to synthesize sn-glycerol 3-phosphate. Second, the mitochondrial outer membrane enzyme glycerol-3-phosphate acyltransferase esterifies an acyl-group to the sn-1 position of sn-glycerol 3-phosphate to form 1-acyl-sn-glycerol 3-phosphate (lysophosphatidic acid or LPA). The next three steps are localized to the endoplasmic reticulum membrane. The enzyme 1-acyl-sn-glycerol-3-phosphate acyltransferase converts LPA into phosphatidic acid (1,2-diacyl-sn-glycerol 3-phosphate) by esterifying an acyl-group to the sn-2 position of the glycerol backbone. Next, magnesium-dependent phosphatidate phosphatase catalyzes the conversion of phosphatidic acid into diacylglycerol. Last, the enzyme diacylglycerol O-acyltransferase synthesizes triacylglycerol from diacylglycerol and a fatty acyl-CoA.

References:
PMID 8944226

Pathway: De Novo Triacylglycerol Biosynthesis TG(19:0/a-21:0/a-13:0) (SMP0101667, PW102707)